One subsystem of AGORA2 Acinetobacter haemolyticus TG21157, a genome-scale metabolic model of Acinetobacter haemolyticus TG21157, version 2.01: 22 reactions and 25 genes.

- S-Adenosyl-L-methionine + zymosterol <-> S-Adenosyl-L-homocysteine + Fecosterol + H+ in the cytosol. S-Adenosyl-L-methionine:zymosterol C-methyltransferase, encoded by WP_005083621.1 or B795_RS0103090.
- S-Adenosyl-L-methionine + Cycloartenol <-> 24-Methylenecycloartanol + S-Adenosyl-L-homocysteine + H+ in the cytosol. S-Adenosyl-L-methionine: Cycloartenol Methyltransferase, encoded by WP_005083621.1 or B795_RS0103090.
- Protein N6,N6-dimethyl-L-lysine + S-Adenosyl-L-methionine <-> Protein N6,N6,N6-trimethyl-L-lysine + S-Adenosyl-L-homocysteine in the cytosol. S-Adenosyl-L-methionine:cytochrome-c-L-lysine N6-methyltransferase, encoded by B795_RS0108290.
- S-Adenosyl-L-methionine + Calmodulin L-lysine <-> S-Adenosyl-L-homocysteine + Calmodulin N6-methyl-L-lysine + H+ in the cytosol. S-Adenosyl-L-methionine:calmodulin-L-lysine N6-methyltransferase, encoded by B795_RS0108290.
- 16-Methoxy-2,3-dihydro-3-hydroxytabersonine + S-Adenosyl-L-methionine <-> S-Adenosyl-L-homocysteine + Deacetoxyvindoline + H+ in the cytosol. S-adenosyl-L-methionine:16-methoxy-2,3-dihydro-3-hydroxytabersonine N-methyltransferase, encoded by B795_RS0114225 or panB [WP_004637954.1].
- S-Adenosyl-L-methionine + Apigenin <-> Acacetin + S-Adenosyl-L-homocysteine + H+ in the cytosol. S-Adenosyl-L-methionine:5,7,4-trihydroxyflavone 4-O-methyltransferase, encoded by WP_026056266.1 or WP_017394996.1.
- 4-coumaroyl-CoA(4-) + 4 H+ + 3 Malonyl-CoA + NADPH <-> 3 CO2 + 4 CoA + H2O + Isoliquiritigenin + NADP+ in the cytosol. malonyl-CoA:4-coumaroyl-CoA malonyltransferase (cyclizing, reducing), encoded by WP_008941379.1.
- Deoxylimonate + H2O <-> Deoxylimononic acid D-ring-lactone + H+ in the cytosol. Deoxylimonate A-ring-lactonohydrolase, encoded by B795_RS0104760 or B795_RS0113510 or WP_005092188.1 or B795_RS0111175 or WP_005090707.1 or B795_RS0104555.
- Caffeoyl-CoA + Pelargonidin 3,5-di-beta-D-glucoside <-> CoA + H+ + Pelargonidin 3-glucoside 5-caffeoylglucoside in the cytosol. hydroxycinnamoyl-CoA:anthocyanidin 3,5-diglucoside 5-O-glucoside-6-O-hydroxycinnamoyltransferase, encoded by B795_RS0100280.
- Caffeoyl-CoA + Delphinidin 3,5-diglucoside <-> CoA + Delphinidin 3-glucoside 5-caffoyl-glucoside + H+ in the cytosol. hydroxycinnamoyl-CoA:anthocyanidin 3,5-diglucoside 5-O-glucoside-6-O-hydroxycinnamoyltransferase, encoded by B795_RS0100280.
- 4-coumaroyl-CoA(4-) + Pelargonidin 3,5-di-beta-D-glucoside <-> Pelargonidin 3-O-beta-D-glucoside 5-O-(6-coumaroyl-beta-D-glucoside) + CoA in the cytosol. hydroxycinnamoyl-CoA:anthocyanidin 3,5-diglucoside 5-O-glucoside-6-O-hydroxycinnamoyltransferase, encoded by B795_RS0100280.
- 4-coumaroyl-CoA(4-) + Delphinidin 3,5-diglucoside <-> Delphinidin 3-O-beta-D-glucoside 5-O-(6-coumaroyl-beta-D-glucoside) + CoA in the cytosol. hydroxycinnamoyl-CoA:anthocyanidin 3,5-diglucoside 5-O-glucoside-6-O-hydroxycinnamoyltransferase, encoded by B795_RS0100280.
- Caffeoyl-CoA + Cyanin <-> Cyanidin 3-glucoside 5-caffeoylglucoside + CoA + H+ in the cytosol. hydroxycinnamoyl-CoA:anthocyanidin 3,5-diglucoside 5-O-glucoside-6-O-hydroxycinnamoyltransferase, encoded by B795_RS0100280.
- 4-coumaroyl-CoA(4-) + Cyanin <-> Cyanidin 3-O-beta-D-glucoside 5-O-(6-coumaroyl-beta-D-glucoside) + CoA in the cytosol. hydroxycinnamoyl-CoA:anthocyanidin 3,5-diglucoside 5-O-glucoside-6-O-hydroxycinnamoyltransferase, encoded by B795_RS0100280.
- Kievitone hydrate <-> H2O + Kievitone in the cytosol. Kievitone-hydrate hydro-lyase, encoded by B795_RS0107150.
- anthranilate + Malonyl-CoA <-> CoA + N-Malonylanthranilate in the cytosol. Malonyl-CoA:anthranilate N-malonyltransferase, encoded by WP_008941784.1 or B795_RS0113910.
- NAD+ + (R)-Mandelate <-> Benzoylformate + H+ + NADH in the cytosol. (R)-mandelate:NAD+ 2-oxidoreductase, encoded by B795_RS0104795 or asd [WP_004637799.1].
- O2 + Quercetin <-> 2-Protocatechoylphloroglucinolcarboxylate + carbon monoxide in the cytosol. quercetin:oxygen 2,3-oxidoreductase (decyclizing), encoded by WP_005092505.1 or WP_005088628.1.
- H2O + NAD+ + (R)-(+)-Citronellal <-> Citronellate + 2 H+ + NADH in the cytosol. (R)-(+)-Citronellal:NAD+ Oxidoreductase, encoded by B795_RS0104795 or asd [WP_004637799.1].
- H2O + NAD+ + (S)-3,7-Dimethyloct-6-enal <-> Citronellate + 2 H+ + NADH in the cytosol. (S)-(-)-Citronellal:NAD+ Oxidoreductase, encoded by B795_RS0104795 or asd [WP_004637799.1].
- NADP+ + Thiomorpholine 3-carboxylate <-> 3,4-Dehydrothiomorpholine-3-carboxylate + H+ + NADPH in the cytosol. thiomorpholine-3-carboxylate:NADP+ 5,6-oxidoreductase, encoded by B795_RS0108640 or WP_008941592.1 or msuE [WP_004641499.1].
- NAD+ + Thiomorpholine 3-carboxylate <-> 3,4-Dehydrothiomorpholine-3-carboxylate + H+ + NADH in the cytosol. thiomorpholine-3-carboxylate:NAD+ 5,6-oxidoreductase, encoded by B795_RS0108640 or WP_008941592.1 or msuE [WP_004641499.1].

Subsystem: Flavonoid, isoflavonoid, and polyphenol metabolism